EMBL GEMs Erysipelothrix rhusiopathiae str Fujisawa: Anaplerotic Reactions
Organism: Erysipelothrix rhusiopathiae str Fujisawa
3 reactions and 2 genes.
The model file names no subsystems; reactions are grouped by the subsystem or pathway that their identifiers have in BiGG, VMH, KEGG or MetaCyc, so a group may be only a fragment of its pathway.

1. Malic enzyme (NAD), EC 1.1.1.39
   L-Malate + NAD+ -> CO2 + NADH + Pyruvate  (cytosol)
   Genes: WP_013852882.1

2. Malic enzyme (NADP), EC 1.1.1.40
   L-Malate + NADP+ -> CO2 + NADPH + Pyruvate  (cytosol)
   Genes: WP_013852882.1

3. Inorganic diphosphatase, EC 3.6.1.1
   H2O + Diphosphate -> H+ + 2 Phosphate  (cytosol)
   Genes: WP_013852677.1